Butanoate metabolism in Limosilactobacillus reuteri MM2-3
Subsystem of MegaModel for ASV00058 from 10 GCFs (ModelSEED/ProjectNotebooks), a genome-scale metabolic model of Limosilactobacillus reuteri MM2-3. It holds 5 reactions and 3 genes.
The model file names no subsystems; reactions are grouped by the subsystem or pathway that their identifiers have in BiGG, VMH, KEGG or MetaCyc, so a group may be only a fragment of its pathway.

- R R 2 3 Butanediol + NAD+ ⇌ (R)-Acetoin + H+ + NADH in the cytosol. R R butanediol dehydrogenase (EC 1.1.1.4), encoded by 585517.3.peg.645.
- (R)-Acetoin + NAD+ → Diacetyl + H+ + NADH in the cytosol. acetoin dehydrogenase (EC 1.1.1.5), encoded by 585517.3.peg.645.
- Acetoacetyl-CoA + H+ + NADPH → (S)-3-hydroxybutanoyl-CoA(4-) + NADP+ in the cytosol. acetoacetyl-CoA reductase reversible, encoded by 585517.3.peg.506.
- Succinic semialdehyde + H2O + NAD+ ⇌ 2 H+ + NADH + Succinate in the cytosol. succinate-semialdehyde dehydrogenase (NAD), reversible (EC 1.2.1.16, 1.2.1.24), encoded by 585517.3.peg.440.
- H2O + NADP+ + Succinic semialdehyde ⇌ 2 H+ + NADPH + Succinate in the cytosol. succinate-semialdehyde dehydrogenase (NADP), reversible (EC 1.2.1.16), encoded by 585517.3.peg.440.